AGORA2 Escherichia coli MP021552 11: Valine, leucine, and isoleucine metabolism
Organism: Escherichia coli MP021552 11
33 reactions and 37 genes.

- 2 isobutyryl-CoA(4-) + O2 → 2 2-Methylprop-2-enoyl-CoA + 2 Water in the cytosol. acyl-CoA dehydrogenase (Isobutiryl-CoA) (EC 1.3.8.1), encoded by ECMP02155211_RS03365. MetaNetX MNXR428.
- L-leucine ⇌ (3R)-beta-Leucine in the cytosol. (2S)-alpha-Leucine 2,3-aminomutase, encoded by ECMP02155211_RS15060.
- (R)-2,3-Dihydroxy-3-methylbutanoate → 3-methyl-2-oxobutanoate + Water in the cytosol. dihydroxy-acid dehydratase (2,3-dihydroxy-3-methylbutanoate) (EC 4.2.1.9), encoded by 1116134.3.2276.peg. MetaNetX MNXR68691.
- 3-Carboxy-3-hydroxy-4-methylpentanoate + Coenzyme A + proton ⇌ 3-methyl-2-oxobutanoate + Acetyl-CoA + Water in the cytosol. 3-methyl-2-oxobutanoate synthase (EC 2.3.3.13, 4.1.3.12), encoded by 1116134.3.495.peg. MetaNetX MNXR3135.
- 2-Oxoglutarate + L-valine ⇌ 3-methyl-2-oxobutanoate + L-glutamate in the cytosol. Valine Transaminase (EC 2.6.1.42, 2.6.1.6), encoded by 1116134.3.2275_18.peg. KEGG R01214; MetaNetX MNXR96230.
- Pyruvate + L-valine ⇌ 3-methyl-2-oxobutanoate + L-alanine in the cytosol. Valine-pyruvate aminotransferase, reversible (EC 2.6.1.66), encoded by 1116134.3.4231.peg. MetaNetX MNXR5342.
- 2-Oxoglutarate + L-isoleucine ⇌ 3-methyl-2-oxopentanoate + L-glutamate in the cytosol. Isoleucine Transaminase (EC 2.6.1.42), encoded by 1116134.3.2275_18.peg. Rhea 24804; KEGG R02199; MetaNetX MNXR96228.
- 3-methyl-2-oxopentanoate + Coenzyme A + Nicotinamide adenine dinucleotide → 2-methylbutanoyl-CoA(4-) + Carbon dioxide + Nicotinamide adenine dinucleotide - reduced in the cytosol. 2-oxoisovalerate dehydrogenase (acylating; 3-methyl-2-oxopentanoate) (EC 1.2.1.25), no gene assigned. MetaNetX MNXR79602.
- 2 2-methylbutanoyl-CoA(4-) + O2 → 2 2-methylcrotonoyl-CoA(4-) + 2 Water in the cytosol. (S)-2-methylbutanoyl-CoA:oxygen 2,3-oxidoreductase (EC 1.3.8.1), encoded by ECMP02155211_RS03365. MetaNetX MNXR79601.
- 2-Oxoglutarate + L-leucine ⇌ 4-methyl-2-oxopentanoate + L-glutamate in the cytosol. Leucine Transaminase (EC 2.6.1.42, 2.6.1.6, 2.6.1.67), encoded by 1116134.3.2275_18.peg. Rhea 18324; KEGG R01090; MetaNetX MNXR96229.
- 4-methyl-2-oxopentanoate + Coenzyme A + Nicotinamide adenine dinucleotide ⇌ Carbon dioxide + Isovaleryl-CoA + Nicotinamide adenine dinucleotide - reduced in the cytosol. 2-oxoisovalerate dehydrogenase (acylating; 4-methyl-2-oxopentaoate) (EC 1.2.1.25), no gene assigned. MetaNetX MNXR3955.
- Flavin adenine dinucleotide oxidized + Isovaleryl-CoA ⇌ 3-methylbut-2-enoyl-CoA(4-) + Flavin adenine dinucleotide reduced in the cytosol. 3-Methylbutanoyl-CoA:(acceptor) 2,3-oxidoreductase (EC 1.3.8.4), encoded by WP_001375943.1. MetaNetX MNXR81484.
- 3-hydroxy-2-methylpropanoate + Nicotinamide adenine dinucleotide → 2-methyl-3-oxopropanoate + proton + Nicotinamide adenine dinucleotide - reduced in the cytosol. 3 hydroxyisobutyrate dehydrogenase (EC 1.1.1.31), encoded by ECMP02155211_RS22680 or ECMP02155211_RS15455. MetaNetX MNXR2960.
- D-erythro-3-Methylmalate + Nicotinamide adenine dinucleotide → 2-Oxobutanoate + Carbon dioxide + Nicotinamide adenine dinucleotide - reduced in the cytosol. (2R,3S)-3-methylmalate:NAD+ oxidoreductase, encoded by 1116134.3.494.peg.
- 2-Oxobutanoate + Hydroxy ethyl Thiamin diphosphate ⇌ (S)-2-Aceto-2-hydroxybutanoate + Thiamine diphosphate in the cytosol. (S)-2-Aceto-2-hydroxybutanoate pyruvate-lyase (carboxylating) (EC 2.2.1.6), encoded by 1116134.3.2273_6.peg or 1116134.3.2274_7.peg or 1116134.3.4337_7.peg or 1116134.3.4338_6.peg or 1116134.3.499_6.peg or 1116134.3.500_7.peg. MetaNetX MNXR79679.
- (S)-2-Aceto-2-hydroxybutanoate ⇌ (R)-3-Hydroxy-3-methyl-2-oxopentanoate in the cytosol. (S)-2-Aceto-2-hydroxybutanoate isomerase (EC 1.1.1.86, 5.4.99.3), encoded by (WP_001356300.1 or ECMP02155211_RS11670) or (WP_001356300.1 or ECMP02155211_RS11670). MetaNetX MNXR76597.
- (R)-2,3-Dihydroxy-3-methylpentanoate + Nicotinamide adenine dinucleotide phosphate ⇌ (R)-3-Hydroxy-3-methyl-2-oxopentanoate + proton + Nicotinamide adenine dinucleotide phosphate - reduced in the cytosol. (R)-2,3-Dihydroxy-3-methylpentanoate:NADP+ oxidoreductase (EC 1.1.1.86), encoded by (ECMP02155211_RS11670 or WP_001356300.1) or (ECMP02155211_RS11670 or WP_001356300.1). MetaNetX MNXR83171.
- (S)-2-Aceto-2-hydroxybutanoate + proton + Nicotinamide adenine dinucleotide phosphate - reduced ⇌ (R)-2,3-Dihydroxy-3-methylpentanoate + Nicotinamide adenine dinucleotide phosphate in the cytosol. ketol-acid reductoisomerase (2-Acetolactate) (EC 1.1.1.86), encoded by 1116134.3.2279.peg.
- (R)-2,3-Dihydroxy-3-methylpentanoate → 3-methyl-2-oxopentanoate + Water in the cytosol. Dihydroxy-acid dehydratase (2,3-dihydroxy-3-methylpentanoate) (EC 4.2.1.9), encoded by 1116134.3.2276.peg. MetaNetX MNXR79704.
- proton + Pyruvate + Thiamine diphosphate → Carbon dioxide + Hydroxy ethyl Thiamin diphosphate in the cytosol. pyruvatethiamin diphosphate acetaldehydetransferase (EC 2.2.1.6), encoded by ((ECMP02155211_RS11645 or WP_001252744.1 or ECMP02155211_RS02600 or ECMP02155211_RS22125) and (ECMP02155211_RS11640 or ECMP02155211_RS22130 or ECMP02155211_RS02595)) or ECMP02155211_RS02780 or WP_000168480.1. MetaNetX MNXR73600.
- (S)-2-Acetolactate + Thiamine diphosphate ⇌ Hydroxy ethyl Thiamin diphosphate + Pyruvate in the cytosol. 2-Acetolactate pyruvate-lyase (carboxylating) (EC 2.2.1.6), encoded by 1116134.3.2273_6.peg or 1116134.3.2274_7.peg or 1116134.3.4337_7.peg or 1116134.3.4338_6.peg or 1116134.3.499_6.peg or 1116134.3.500_7.peg. MetaNetX MNXR70454.
- proton + 2 Pyruvate → (S)-2-Acetolactate + Carbon dioxide in the cytosol. acetolactate synthase (EC 2.2.1.6), encoded by WP_000168480.1. MetaNetX MNXR68259.
- (S)-2-Acetolactate ⇌ 2-Oxo-3-hydroxyisovalerate in the cytosol. (S)-2-Acetolactate isomerase (EC 5.4.99.3, 1.1.1.86), encoded by 1116134.3.2279.peg. MetaNetX MNXR74397.
- (R)-2,3-Dihydroxy-3-methylbutanoate + Nicotinamide adenine dinucleotide phosphate ⇌ 2-Oxo-3-hydroxyisovalerate + proton + Nicotinamide adenine dinucleotide phosphate - reduced in the cytosol. ketol-acid reductoisomerase (2,3-dihydroxy-3-methylbutanoate) (EC 1.1.1.86), encoded by 1116134.3.2279.peg. MetaNetX MNXR74267.
- (R)-2,3-Dihydroxy-3-methylbutanoate + Nicotinamide adenine dinucleotide phosphate ⇌ (S)-2-Acetolactate + proton + Nicotinamide adenine dinucleotide phosphate - reduced in the cytosol. ketol-acid reductoisomerase (2,3-dihydroxy-3-methylbutanoate) (EC 1.1.1.86), encoded by 1116134.3.2279.peg. MetaNetX MNXR69294.
- S-Acetyldihydrolipoamide + Thiamine diphosphate → Hydroxy ethyl Thiamin diphosphate + lipoamide in the cytosol. Lipoamide synthase (EC 1.2.4.1), encoded by ECMP02155211_RS02780. MetaNetX MNXR79609.
- 3-Carboxy-2-hydroxy-4-methylpentanoate + Nicotinamide adenine dinucleotide ⇌ 3-Carboxy-4-methyl-2-oxopentanoate + proton + Nicotinamide adenine dinucleotide - reduced in the cytosol. 3-isopropylmalate dehydrogenase (EC 1.1.1.85), encoded by 1116134.3.494.peg. MetaNetX MNXR3132.
- 3-Carboxy-4-methyl-2-oxopentanoate + proton → 4-methyl-2-oxopentanoate + Carbon dioxide in the cytosol. 2-Oxo-4-methyl-3-carboxypentanoate decarboxylation (EC 1.1.1.85), no gene assigned. MetaNetX MNXR3962.
- 3-Carboxy-2-hydroxy-4-methylpentanoate ⇌ 2-Isopropylmaleate + Water in the cytosol. 3-isopropylmalate dehydratase (EC 4.2.1.33), encoded by 1116134.3.492_16.peg or 1116134.3.493_15.peg. MetaNetX MNXR3134.
- 2-Isopropylmaleate + Water ⇌ 3-Carboxy-3-hydroxy-4-methylpentanoate in the cytosol. 2-isopropylmalate hydratase (EC 4.2.1.33), encoded by 1116134.3.492_16.peg or 1116134.3.493_15.peg. MetaNetX MNXR3133.
- 2-methylacetoacetyl-CoA(4-) + Coenzyme A → Acetyl-CoA + Propanoyl-CoA in the cytosol. 2-Methylacetyl-CoA thiolase (EC 2.3.1.16), encoded by WP_000438729.1 or WP_000531917.1 or ECMP02155211_RS14845 or ECMP02155211_RS22675 or ECMP02155211_RS15460. MetaNetX MNXR342.
- proton + (S)-methylmalonyl-CoA(5-) → Carbon dioxide + Propanoyl-CoA in the cytosol. Methylmalonyl Coenzyme A Decarboxylase (EC 4.1.1.9), encoded by WP_000122080.1 or ECMP02155211_RS18215. MetaNetX MNXR74464.
- L-erythro-3-Methylmalyl-CoA ⇌ Water + proton + Mesaconyl-CoA in the cytosol. (2R,3S)-2-methylmalyl-CoA hydro-lyase (2-methylfumaryl-CoA-forming), encoded by ECMP02155211_RS15455 or ECMP02155211_RS22680.